AGORA2 Escherichia coli 95 0183: Nucleotide salvage pathway
Organism: Escherichia coli 95 0183
4 reactions and 6 genes.

1. Adenine Phosphoribosyltransferase (ADPT), EC 2.4.2.7, 2.4.2.8
   Adenine + 5-Phospho-alpha-D-ribose 1-diphosphate -> AMP + Diphosphate  (cytosol)
   Genes: WP_001301904.1 or EC950183_RS21905

2. Guanine Phosphoribosyltransferase (GUAPRT), EC 2.4.2.22, 2.4.2.7, 2.4.2.8
   Guanine + 5-Phospho-alpha-D-ribose 1-diphosphate -> GMP + Diphosphate  (cytosol)
   Genes: EC950183_RS23815 or EC950183_RS23125

3. Hypoxanthine Phosphoribosyltransferase (Hypoxanthine) (HXPRT), EC 2.4.2.8
   Hypoxanthine + 5-Phospho-alpha-D-ribose 1-diphosphate -> IMP + Diphosphate  (cytosol)
   Genes: EC950183_RS23815

4. uracil phosphoribosyltransferase (UPPRT), EC 2.4.2.9
   5-Phospho-alpha-D-ribose 1-diphosphate + uracil -> Diphosphate + UMP  (cytosol)
   Genes: unknown gene and (WP_001295473.1 or EC950183_RS09775)